A KEGG organism pathway
Organism: Ethanoligenens harbinense (Prokaryotes > Bacteria > Clostridia > Ethanoligenens)
Derived from the reference map by orthology, which does not show that the pathway is active here.

## Reaction sequence 1
1) D-Fructose 6-phosphate => D-Glucosamine 6-phosphate. L-Glutamine + D-Fructose 6-phosphate <=> L-Glutamate + D-Glucosamine 6-phosphate (R00768, EC 2.6.1.16). Catalysed by glutamine---fructose-6-phosphate transaminase (isomerizing): Ethha_0427.
2) D-Glucosamine 6-phosphate => alpha-D-Glucosamine 1-phosphate. alpha-D-Glucosamine 1-phosphate <=> D-Glucosamine 6-phosphate (R02060, EC 5.4.2.10). Catalysed by phosphoglucosamine mutase: Ethha_1025.
3) alpha-D-Glucosamine 1-phosphate => N-Acetyl-alpha-D-glucosamine 1-phosphate. Acetyl-CoA + alpha-D-Glucosamine 1-phosphate <=> CoA + N-Acetyl-alpha-D-glucosamine 1-phosphate (R05332, EC 2.3.1.157). Catalysed by bifunctional UDP-N-acetylglucosamine pyrophosphorylase / glucosamine-1-phosphate N-acetyltransferase: Ethha_2083.
4) N-Acetyl-alpha-D-glucosamine 1-phosphate => UDP-N-acetyl-alpha-D-glucosamine. UTP + N-Acetyl-alpha-D-glucosamine 1-phosphate <=> Diphosphate + UDP-N-acetyl-alpha-D-glucosamine (R00416, EC 2.7.7.23). Catalysed by bifunctional UDP-N-acetylglucosamine pyrophosphorylase / glucosamine-1-phosphate N-acetyltransferase: Ethha_2083.
5) UDP-N-acetyl-alpha-D-glucosamine => UDP-N-acetyl-3-(1-carboxyvinyl)-D-glucosamine. Phosphoenolpyruvate + UDP-N-acetyl-alpha-D-glucosamine <=> UDP-N-acetyl-3-(1-carboxyvinyl)-D-glucosamine + Orthophosphate (R00660, EC 2.5.1.7). Catalysed by UDP-N-acetylglucosamine 1-carboxyvinyltransferase: Ethha_0710, Ethha_2051.
6) UDP-N-acetyl-3-(1-carboxyvinyl)-D-glucosamine => UDP-N-acetylmuramate. UDP-N-acetylmuramate + NAD+ <=> UDP-N-acetyl-3-(1-carboxyvinyl)-D-glucosamine + NADH + H+ (R03191, EC 1.3.1.98). Catalysed by UDP-N-acetylmuramate dehydrogenase: Ethha_1342. Alternatively: UDP-N-acetylmuramate + NADP+ <=> UDP-N-acetyl-3-(1-carboxyvinyl)-D-glucosamine + NADPH + H+ (R03192, EC 1.3.1.98). Catalysed by UDP-N-acetylmuramate dehydrogenase: Ethha_1342.

## Reaction sequence 2
1) D-Glucose 1-phosphate => dTDP-glucose. dTTP + D-Glucose 1-phosphate <=> Diphosphate + dTDP-glucose (R02328, EC 2.7.7.24). Catalysed by glucose-1-phosphate thymidylyltransferase: Ethha_1541.
2) dTDP-glucose => dTDP-4-oxo-6-deoxy-D-glucose. dTDP-glucose <=> dTDP-4-oxo-6-deoxy-D-glucose + H2O (R06513, EC 4.2.1.46). Catalysed by dTDP-glucose 4,6-dehydratase: Ethha_1537.
3) dTDP-4-oxo-6-deoxy-D-glucose <=> dTDP-4-dehydro-beta-L-rhamnose (R06514, EC 5.1.3.13). Catalysed by dTDP-4-dehydrorhamnose 3,5-epimerase: Ethha_1538.
4) dTDP-4-dehydro-beta-L-rhamnose => dTDP-L-rhamnose. dTDP-L-rhamnose + NADP+ <=> dTDP-4-dehydro-beta-L-rhamnose + NADPH + H+ (R02777, EC 1.1.1.133). Catalysed by dTDP-4-dehydrorhamnose reductase: Ethha_1539.

## Reaction sequence 3
1) alpha-D-Glucose => alpha-D-Glucose 6-phosphate. ATP + alpha-D-Glucose <=> ADP + alpha-D-Glucose 6-phosphate (R01786, EC 2.7.1.2). Catalysed by glucokinase: Ethha_0742, Ethha_1341.
2) alpha-D-Glucose 6-phosphate => D-Glucose 1-phosphate. D-Glucose 1-phosphate <=> alpha-D-Glucose 6-phosphate (R00959, EC 5.4.2.2). Catalysed by phosphoglucomutase: Ethha_0894, Ethha_2738.
3) D-Glucose 1-phosphate => UDP-glucose. UTP + D-Glucose 1-phosphate <=> Diphosphate + UDP-glucose (R00289, EC 2.7.7.9). Catalysed by UTP--glucose-1-phosphate uridylyltransferase: Ethha_2193.

## Reaction sequence 4
1) D-Fructose 6-phosphate <=> D-Mannose 6-phosphate. D-Mannose 6-phosphate <=> D-Fructose 6-phosphate (R00772, EC 5.3.1.8). Catalysed by mannose-6-phosphate isomerase: Ethha_0566, Ethha_0895.
2) D-Mannose 6-phosphate <=> D-Mannose 1-phosphate (R01818, EC 5.4.2.8). Catalysed by mannose-1-phosphate guanylyltransferase / phosphomannomutase: Ethha_2288.
3) D-Mannose 1-phosphate => GDP-mannose. GTP + D-Mannose 1-phosphate <=> Diphosphate + GDP-mannose (R00885, EC 2.7.7.13). Catalysed by mannose-1-phosphate guanylyltransferase: Ethha_2355; mannose-1-phosphate guanylyltransferase / phosphomannomutase: Ethha_2288.

## Reaction sequence 5
1) alpha-D-Galactose => alpha-D-Galactose 1-phosphate. ATP + alpha-D-Galactose <=> ADP + alpha-D-Galactose 1-phosphate (R01092, EC 2.7.1.6). Catalysed by galactokinase: Ethha_0758, Ethha_1786.
2) alpha-D-Galactose 1-phosphate => UDP-alpha-D-galactose. UDP-glucose + alpha-D-Galactose 1-phosphate <=> D-Glucose 1-phosphate + UDP-alpha-D-galactose (R00955, EC 2.7.7.12). Catalysed by UDPglucose--hexose-1-phosphate uridylyltransferase: Ethha_0759, Ethha_1787.

## Reaction sequence 6
1) GDP-mannose => GDP-4-dehydro-6-deoxy-D-mannose. GDP-mannose <=> GDP-4-dehydro-6-deoxy-D-mannose + H2O (R00888, EC 4.2.1.47). Catalysed by GDPmannose 4,6-dehydratase: Ethha_2358.
2) GDP-4-dehydro-6-deoxy-D-mannose => GDP-L-fucose. GDP-L-fucose + NADP+ <=> GDP-4-dehydro-6-deoxy-D-mannose + NADPH + H+ (R05692, EC 1.1.1.271). Catalysed by GDP-L-fucose synthase: Ethha_2356.

## Reaction sequence 7
1) UDP-glucose <=> UDP-alpha-D-galactose (R00291, EC 5.1.3.2). Catalysed by UDP-glucose 4-epimerase: Ethha_0760, Ethha_0805.
2) UDP-alpha-D-galactose <=> UDP-alpha-D-galactofuranose (R00505, EC 5.4.99.9). Catalysed by UDP-galactopyranose mutase: Ethha_0654.

## Reaction sequence 8 (genes listed for only part of it)
1) UDP-N-acetyl-alpha-D-glucosamine => UDP-N-acetyl-2-amino-2-deoxy-D-glucuronate. UDP-N-acetyl-alpha-D-glucosamine + 2 NAD+ + H2O <=> UDP-N-acetyl-2-amino-2-deoxy-D-glucuronate + 2 NADH + 2 H+ (R00421, EC 1.1.1.136). Catalysed by UDP-N-acetyl-D-glucosamine dehydrogenase: Ethha_0667.
2) UDP-N-acetyl-2-amino-2-deoxy-D-glucuronate => UDP-2-acetamido-2-deoxy-alpha-D-ribo-hex-3-uluronate. UDP-N-acetyl-2-amino-2-deoxy-D-glucuronate + NAD+ <=> UDP-2-acetamido-2-deoxy-alpha-D-ribo-hex-3-uluronate + NADH + H+ (R10140, EC 1.1.1.335). Catalysed by UDP-N-acetyl-2-amino-2-deoxyglucuronate dehydrogenase: Ethha_0671.
3) UDP-2-acetamido-2-deoxy-alpha-D-ribo-hex-3-uluronate => UDP-2-acetamido-3-amino-2,3-dideoxy-alpha-D-glucuronate. Reaction R10141. No gene is listed for this step.
4) UDP-2-acetamido-3-amino-2,3-dideoxy-alpha-D-glucuronate => UDP-2,3-diacetamido-2,3-dideoxy-alpha-D-glucuronate. Reaction R10100. No gene is listed for this step.
5) UDP-2,3-diacetamido-2,3-dideoxy-alpha-D-glucuronate <=> UDP-2,3-diacetamido-2,3-dideoxy-alpha-D-mannuronate (R09600, EC 5.1.3.23). Catalysed by UDP-GlcNAc3NAcA epimerase: Ethha_0669.

## Further reactions
- dTDP-4-oxo-6-deoxy-D-glucose => dTDP-4-amino-4,6-dideoxy-D-galactose. dTDP-4-amino-4,6-dideoxy-D-galactose + 2-Oxoglutarate <=> dTDP-4-oxo-6-deoxy-D-glucose + L-Glutamate (R04438, EC 2.6.1.59). Catalysed by dTDP-4-amino-4,6-dideoxygalactose transaminase: Ethha_2519.
- UDP-glucose => UDP-glucuronate. UDP-glucose + H2O + 2 NAD+ <=> UDP-glucuronate + 2 NADH + 2 H+ (R00286, EC 1.1.1.22). Catalysed by UDPglucose 6-dehydrogenase: Ethha_0653.
- UDP-N-acetyl-alpha-D-glucosamine <=> UDP-N-acetyl-D-mannosamine (R00420, EC 5.1.3.14). Catalysed by UDP-N-acetylglucosamine 2-epimerase (non-hydrolysing): Ethha_1608.
- D-Glucose 1-phosphate => ADP-glucose. ATP + D-Glucose 1-phosphate <=> Diphosphate + ADP-glucose (R00948, EC 2.7.7.27). Catalysed by glucose-1-phosphate adenylyltransferase: Ethha_1993, Ethha_1994.
- alpha-D-Glucose 6-phosphate <=> D-Fructose 6-phosphate (R13199, EC 5.3.1.9). Catalysed by glucose-6-phosphate isomerase: Ethha_1149.
- UDP-L-arabinose <=> UDP-L-arabinofuranose (R09009, EC 5.4.99.9). Catalysed by UDP-galactopyranose mutase: Ethha_0654.
- D-Fructose => D-Fructose 6-phosphate. ATP + D-Fructose <=> ADP + D-Fructose 6-phosphate (R00760, EC 2.7.1.4). Catalysed by fructokinase: Ethha_2002.

The pathway described above: Biosynthesis of nucleotide sugars - Ethanoligenens harbinense
KEGG pathway eha01250
Class: Pathway map

## Modules complete in this genome
- UDP-Glc biosynthesis, Glc => UDP-Glc (M00549)
- UDP-Gal biosynthesis, Gal => UDP-Gal (M00554)
- dTDP-L-Rha biosynthesis, Glc-1P => dTDP-L-Rha (M00793)
- UDP-GlcNAc biosynthesis, prokaryotes, Fru-6P => UDP-GlcNAc (M00909)
- UDP-MurNAc biosynthesis, Fru-6P => UDP-MurNAc (M00995)
- GDP-L-Fuc biosynthesis, GDP-Man => GDP-L-Fuc (M01016)
- UDP-Galf biosynthesis, UDP-Glc => UDP-Galf (M01004)
- GDP-Man biosynthesis, Fru-6P => GDP-Man (M01000)
